Oxidative Phosphorylation in Marinitoga piezophila KA3
Subsystem of KBase model GCF_000255135.1, a genome-scale metabolic model of Marinitoga piezophila KA3. It holds 5 reactions and 4 genes.
The model file names no subsystems; reactions are grouped by the subsystem or pathway that their identifiers have in BiGG, VMH, KEGG or MetaCyc, so a group may be only a fragment of its pathway.

1. NADH dehydrogenase (menaquinone-8 & 0 protons), EC 1.6.5.3
   NADH + H+ + Menaquinone 8 → NAD + Menaquinol 8  (cytosol)
   Genes: MARPI_RS08595

2. quinone reductase, EC 1.6.5.2, 1.6.5.3
   NADH + H+ + 2-Demethylmenaquinone 8 → NAD + 2-Demethylmenaquinol 8  (cytosol)
   Genes: MARPI_RS08595

3. NADH dehydrogenase (demethylmenaquinone-8 & 2.8 protons), EC 1.6.5.3
   NADH [cytosol] + 3.8 H+ [cytosol] + 2-Demethylmenaquinone 8 [cytosol] ⇌ NAD [cytosol] + 2.8 H+ [extracellular space] + 2-Demethylmenaquinol 8 [cytosol]
   Genes: MARPI_RS05705 and MARPI_RS05465 and MARPI_RS04770

4. NADH dehydrogenase (menaquinone-8 & 2 protons), EC 1.6.5.3
   NADH [cytosol] + 3 H+ [cytosol] + Menaquinone 8 [cytosol] → NAD [cytosol] + 2 H+ [extracellular space] + Menaquinol 8 [cytosol]
   Genes: MARPI_RS05705 and MARPI_RS05465 and MARPI_RS04770

5. Nitrate reductase (Ubiquinol-8), EC 1.7.99.4
   2 H+ [cytosol] + Nitrate [cytosol] + Ubiquinol-8 [cytosol] → H2O [cytosol] + 2 H+ [extracellular space] + Nitrite [cytosol] + Ubiquinone-8 [cytosol]